SRR9275410.asm1 (Gibbons-Lab/2021_microbiome_course_data): Butanoate metabolism
Organism: an organism or community that the file does not name
16 reactions and 9 genes.
The model file names no subsystems; reactions are grouped by the subsystem or pathway that their identifiers have in BiGG, VMH, KEGG or MetaCyc, so a group may be only a fragment of its pathway.

- Butanol + Nicotinamide adenine dinucleotide phosphate => Butanal + H+ + Nicotinamide adenine dinucleotide phosphate - reduced in the cytosol. Alcohol dehydrogenase (butanol) NADP depnedent (EC 1.1.1.-, 1.1.1.1, 1.1.1.188, 1.1.1.2, 1.1.1.21), encoded by k141_52_51.
- Butanal + H+ + Nicotinamide adenine dinucleotide - reduced <=> 1-Butanol + Nicotinamide adenine dinucleotide in the cytosol. Butanol synthase (EC 1.1.1.-), encoded by k141_52_51.
- Butanal + H+ + Nicotinamide adenine dinucleotide phosphate - reduced => 1-Butanol + Nicotinamide adenine dinucleotide phosphate in the cytosol. Butanol synthase (NADPH) (EC 1.1.1.-, 1.1.1.1, 1.1.1.188, 1.1.1.2, 1.1.1.21), encoded by k141_14_97 or k141_52_51.
- (R)-3-Hydroxybutanoate + Nicotinamide adenine dinucleotide <=> Acetoacetate + H+ + Nicotinamide adenine dinucleotide - reduced in the cytosol. 3-HYDROXYBUTYRATE-DEHYDROGENASE-RXN (EC 1.1.1.30), encoded by k141_79_31.
- Butanoyl-CoA + H+ + Nicotinamide adenine dinucleotide phosphate - reduced => Butanal + Coenzyme A + Nicotinamide adenine dinucleotide phosphate in the cytosol. BNOCA, encoded by k141_52_51.
- Butanoyl-CoA + H+ + Nicotinamide adenine dinucleotide - reduced => Butanal + Coenzyme A + Nicotinamide adenine dinucleotide in the cytosol. Butyryl-coA reductase (NADH) (EC 1.2.1.10, 1.2.1.57, 1.2.1.87), encoded by k141_52_51.
- ATP + Butyrate (n-C4:0) <=> ADP + Butanoyl phosphate in the cytosol. Butyrate kinase (EC 2.7.2.7), no gene assigned.
- Butanoyl-CoA + Phosphate <=> Butanoyl phosphate + Coenzyme A in the cytosol. Phosphate butyryltransferase (EC 2.3.1.19), encoded by k141_88_13.
- Acetoacetyl-CoA + H+ + Nicotinamide adenine dinucleotide phosphate - reduced <=> (S)-3-Hydroxybutanoyl-CoA + Nicotinamide adenine dinucleotide phosphate in the cytosol. 3-Hydroxybutanoyl-CoA:NADP+ oxidoreductase (EC 1.1.1.157, 1.1.1.35), encoded by k141_3_15.
- CO2 + H2O <=> H+ + Bicarbonate in the cytosol. HCO3 equilibration reaction (EC 4.2.1.1), encoded by k141_46_48 (can also be spontaneous).
- Hydroxymethylglutaryl CoA => Acetoacetate + Acetyl-CoA in the cytosol. HMGL_2, encoded by k141_3_15.
- Acetaldehyde + Acetyl-CoA + H+ + Nicotinamide adenine dinucleotide - reduced <=> S-acetoin + Coenzyme A + Nicotinamide adenine dinucleotide in the cytosol. AAAN, encoded by k141_62_98.
- R Acetoin + Nicotinamide adenine dinucleotide => Diacetyl + H+ + Nicotinamide adenine dinucleotide - reduced in the cytosol. Acetoin dehydrogenase (EC 1.1.1.303), encoded by k141_70_117.
- Diacetyl + Nicotinamide adenine dinucleotide - reduced + H+ => R Acetoin + Nicotinamide adenine dinucleotide in the cytosol. ACTD_1, encoded by k141_39_15.
- R Acetoin + Nicotinamide adenine dinucleotide phosphate => Diacetyl + H+ + Nicotinamide adenine dinucleotide phosphate - reduced in the cytosol. Acetoin dehydrogenase, encoded by k141_70_117.
- Diacetyl + Nicotinamide adenine dinucleotide - reduced + H+ => S-acetoin + Nicotinamide adenine dinucleotide in the cytosol. SAOR, encoded by k141_39_15.